A KEGG organism pathway
Organism: Brachyspira hyodysenteriae WA1 (Prokaryotes > Bacteria > Spirochaetota > Brachyspira)
Derived from the reference map by orthology, which does not show that the pathway is active here.
Only part of this genome's gene assignments is listed here. (part 2 of 5)

[Reaction sequence 18]
4) (S)-1-Pyrroline-5-carboxylate <=> L-Proline. L-Proline + NADP+ <=> (S)-1-Pyrroline-5-carboxylate + NADPH + H+ (R01251, EC 1.5.1.2). Catalysed by pyrroline-5-carboxylate reductase: proC (BHWA1_00689).

[Reaction sequence 19]
1) Carbamoyl phosphate + L-Ornithine <=> L-Citrulline. Carbamoyl phosphate + L-Ornithine <=> Orthophosphate + L-Citrulline (R01398, EC 2.1.3.3). Catalysed by ornithine carbamoyltransferase: argF (BHWA1_01492).
2) L-Citrulline + L-Aspartate <=> N-(L-Arginino)succinate. ATP + L-Citrulline + L-Aspartate <=> AMP + Diphosphate + N-(L-Arginino)succinate (R01954, EC 6.3.4.5). Catalysed by argininosuccinate synthase: argH (BHWA1_01491).
3) N-(L-Arginino)succinate <=> L-Arginine + Fumarate. N-(L-Arginino)succinate <=> Fumarate + L-Arginine (R01086, EC 4.3.2.1). Catalysed by argininosuccinate lyase: argH (BHWA1_01490).

[Reaction sequence 20 (genes listed for only part of it)]
1) D-Glucose 1-phosphate <=> UDP-glucose. Reaction R00289.
2) UDP-glucose <=> Amylose. Reaction R00292.
3) From the substrate of step 1: D-Glucose 1-phosphate <=> ADP-glucose. ATP + D-Glucose 1-phosphate <=> Diphosphate + ADP-glucose (R00948, EC 2.7.7.27). Catalysed by glucose-1-phosphate adenylyltransferase: glgC (BHWA1_00083).
4) ADP-glucose <=> Amylose. ADP-glucose + Amylose <=> ADP + Amylose (R02421, EC 2.4.1.21). Catalysed by starch synthase: glgA (BHWA1_00079), BHWA1_00628.
5) Amylose <=> Starch (R02110, EC 2.4.1.18). Catalysed by 1,4-alpha-glucan branching enzyme: BHWA1_02300.

[Reaction sequence 21]
1) L-Serine <=> O-Acetyl-L-serine. L-Serine + Acetyl-CoA <=> O-Acetyl-L-serine + CoA (R00586, EC 2.3.1.30). Catalysed by serine O-acetyltransferase: BHWA1_00518.
2) O-Acetyl-L-serine + Hydrogen sulfide <=> L-Cysteine. O-Acetyl-L-serine + Hydrogen sulfide <=> L-Cysteine + Acetate (R00897, EC 2.5.1.47). Catalysed by cysteine synthase: cysK (BHWA1_00519).

[Reaction sequence 22]
1) Acetyl-CoA <=> Acetyl phosphate. Acetyl-CoA + Orthophosphate <=> CoA + Acetyl phosphate (R00230, EC 2.3.1.8). Catalysed by phosphate acetyltransferase: BHWA1_00305.
2) Acetyl phosphate <=> Acetate. ATP + Acetate <=> ADP + Acetyl phosphate (R00315, EC 2.7.2.1). Catalysed by acetate kinase: ackA (BHWA1_00180).

[Reaction sequence 23]
1) (S)-Malate <=> Pyruvate + CO2. (S)-Malate + NADP+ <=> Pyruvate + CO2 + NADPH + H+ (R00216, EC 1.1.1.40). Catalysed by malate dehydrogenase (oxaloacetate-decarboxylating)(NADP+): mdh (BHWA1_01613).
2) Pyruvate <=> Phosphoenolpyruvate. ATP + Pyruvate + Orthophosphate <=> AMP + Phosphoenolpyruvate + Diphosphate (R00206, EC 2.7.9.1). Catalysed by pyruvate, orthophosphate dikinase: ppsA2 (BHWA1_01187).

[Reaction sequence 24]
1) UDP-glucose <=> UDP-glucuronate. UDP-glucose + H2O + 2 NAD+ <=> UDP-glucuronate + 2 NADH + 2 H+ (R00286, EC 1.1.1.22). Catalysed by UDPglucose 6-dehydrogenase: ugd (BHWA1_02543).
2) UDP-glucuronate <=> UDP-D-galacturonate (R01385, EC 5.1.3.6). Catalysed by UDP-glucuronate 4-epimerase: BHWA1_02667.

[Reaction sequence 25 (genes listed for only part of it)]
1) 5-Phospho-alpha-D-ribose 1-diphosphate + L-Glutamine <=> 5-Phosphoribosylamine. 5-Phosphoribosylamine + Diphosphate + L-Glutamate <=> L-Glutamine + 5-Phospho-alpha-D-ribose 1-diphosphate + H2O (R01072, EC 2.4.2.14). Catalysed by amidophosphoribosyltransferase: purF (BHWA1_01148).
2) 5-Phosphoribosylamine <=> 5'-Phosphoribosylglycinamide. ATP + 5-Phosphoribosylamine + Glycine <=> ADP + Orthophosphate + 5'-Phosphoribosylglycinamide (R04144, EC 6.3.4.13). Catalysed by phosphoribosylamine---glycine ligase: purD (BHWA1_01297).
3) 5'-Phosphoribosylglycinamide <=> 5'-Phosphoribosyl-N-formylglycinamide. 10-Formyltetrahydrofolate + 5'-Phosphoribosylglycinamide <=> Tetrahydrofolate + 5'-Phosphoribosyl-N-formylglycinamide (R04325, EC 2.1.2.2). Catalysed by phosphoribosylglycinamide formyltransferase 1: purN (BHWA1_01444).
4) 5'-Phosphoribosyl-N-formylglycinamide <=> 2-(Formamido)-N1-(5'-phosphoribosyl)acetamidine. ATP + 5'-Phosphoribosyl-N-formylglycinamide + L-Glutamine + H2O <=> ADP + Orthophosphate + 2-(Formamido)-N1-(5'-phosphoribosyl)acetamidine + L-Glutamate (R04463, EC 6.3.5.3). Catalysed by phosphoribosylformylglycinamidine synthase: purL (BHWA1_02433).
5) 2-(Formamido)-N1-(5'-phosphoribosyl)acetamidine <=> Aminoimidazole ribotide. ATP + 2-(Formamido)-N1-(5'-phosphoribosyl)acetamidine <=> ADP + Orthophosphate + Aminoimidazole ribotide (R04208, EC 6.3.3.1). Catalysed by phosphoribosylformylglycinamidine cyclo-ligase: purM (BHWA1_01445).
6) Aminoimidazole ribotide <=> 5-Carboxyamino-1-(5-phospho-D-ribosyl)imidazole. Reaction R07404.
7) 5-Carboxyamino-1-(5-phospho-D-ribosyl)imidazole <=> 1-(5-Phospho-D-ribosyl)-5-amino-4-imidazolecarboxylate (R07405, EC 5.4.99.18). Catalysed by 5-(carboxyamino)imidazole ribonucleotide mutase: purE (BHWA1_01151).
8) 1-(5-Phospho-D-ribosyl)-5-amino-4-imidazolecarboxylate <=> 1-(5'-Phosphoribosyl)-5-amino-4-(N-succinocarboxamide)-imidazole. ATP + 1-(5-Phospho-D-ribosyl)-5-amino-4-imidazolecarboxylate + L-Aspartate <=> ADP + Orthophosphate + 1-(5'-Phosphoribosyl)-5-amino-4-(N-succinocarboxamide)-imidazole (R04591, EC 6.3.2.6). Catalysed by phosphoribosylaminoimidazole-succinocarboxamide synthase: purC (BHWA1_01150).
9) 1-(5'-Phosphoribosyl)-5-amino-4-(N-succinocarboxamide)-imidazole <=> 1-(5'-Phosphoribosyl)-5-amino-4-imidazolecarboxamide. 1-(5'-Phosphoribosyl)-5-amino-4-(N-succinocarboxamide)-imidazole <=> Fumarate + 1-(5'-Phosphoribosyl)-5-amino-4-imidazolecarboxamide (R04559, EC 4.3.2.2). Catalysed by adenylosuccinate lyase: purB (BHWA1_00426).
10) 1-(5'-Phosphoribosyl)-5-amino-4-imidazolecarboxamide <=> 1-(5'-Phosphoribosyl)-5-formamido-4-imidazolecarboxamide. 10-Formyltetrahydrofolate + 1-(5'-Phosphoribosyl)-5-amino-4-imidazolecarboxamide <=> Tetrahydrofolate + 1-(5'-Phosphoribosyl)-5-formamido-4-imidazolecarboxamide (R04560, EC 2.1.2.3). Catalysed by phosphoribosylaminoimidazolecarboxamide formyltransferase / IMP cyclohydrolase: purH (BHWA1_02509).
11) 1-(5'-Phosphoribosyl)-5-formamido-4-imidazolecarboxamide <=> IMP. IMP + H2O <=> 1-(5'-Phosphoribosyl)-5-formamido-4-imidazolecarboxamide (R01127, EC 3.5.4.10). Catalysed by phosphoribosylaminoimidazolecarboxamide formyltransferase / IMP cyclohydrolase: purH.

[Reaction sequence 26 (genes listed for only part of it)]
1) Pyruvate <=> (S)-2-Acetolactate. (S)-2-Acetolactate + CO2 <=> 2 Pyruvate (R00226, EC 2.2.1.6). Catalysed by acetolactate synthase I/II/III large subunit: BHWA1_01047; acetolactate synthase I/III small subunit: BHWA1_01046.
2) (S)-2-Acetolactate <=> 3-Hydroxy-3-methyl-2-oxobutanoic acid (R05071, EC 1.1.1.86). Catalysed by ketol-acid reductoisomerase: ilvC (BHWA1_01045).
3) 3-Hydroxy-3-methyl-2-oxobutanoic acid => (R)-2,3-Dihydroxy-3-methylbutanoate. (R)-2,3-Dihydroxy-3-methylbutanoate + NADP+ <=> 3-Hydroxy-3-methyl-2-oxobutanoic acid + NADPH + H+ (R04440, EC 1.1.1.86). Catalysed by ketol-acid reductoisomerase: ilvC.
  Alternative to steps 2-3: (S)-2-Acetolactate => (R)-2,3-Dihydroxy-3-methylbutanoate. (R)-2,3-Dihydroxy-3-methylbutanoate + NADP+ <=> (S)-2-Acetolactate + NADPH + H+ (R04439, EC 1.1.1.86). Catalysed by ketol-acid reductoisomerase: ilvC.
4) (R)-2,3-Dihydroxy-3-methylbutanoate <=> 3-Methyl-2-oxobutanoic acid. (R)-2,3-Dihydroxy-3-methylbutanoate <=> 3-Methyl-2-oxobutanoic acid + H2O (R04441, EC 4.2.1.9). Catalysed by dihydroxy-acid dehydratase: livD (BHWA1_00134).
5) 3-Methyl-2-oxobutanoic acid <=> L-Valine. Reaction R01214.
6) New starting compound: 2-Oxobutanoate <=> (S)-2-Aceto-2-hydroxybutanoate. Pyruvate + 2-Oxobutanoate <=> (S)-2-Aceto-2-hydroxybutanoate + CO2 (R08648, EC 2.2.1.6). Catalysed by acetolactate synthase I/II/III large subunit: BHWA1_01047; acetolactate synthase I/III small subunit: BHWA1_01046.
7) (S)-2-Aceto-2-hydroxybutanoate <=> (R)-3-Hydroxy-3-methyl-2-oxopentanoate (R05069, EC 1.1.1.86). Catalysed by ketol-acid reductoisomerase: ilvC.
8) (R)-3-Hydroxy-3-methyl-2-oxopentanoate => (R)-2,3-Dihydroxy-3-methylpentanoate. (R)-2,3-Dihydroxy-3-methylpentanoate + NADP+ <=> (R)-3-Hydroxy-3-methyl-2-oxopentanoate + NADPH + H+ (R05068, EC 1.1.1.86). Catalysed by ketol-acid reductoisomerase: ilvC.
9) (R)-2,3-Dihydroxy-3-methylpentanoate <=> (S)-3-Methyl-2-oxopentanoic acid. (R)-2,3-Dihydroxy-3-methylpentanoate <=> (S)-3-Methyl-2-oxopentanoic acid + H2O (R05070, EC 4.2.1.9). Catalysed by dihydroxy-acid dehydratase: livD.
10) (S)-3-Methyl-2-oxopentanoic acid <=> L-Isoleucine. Reaction R02199.

[Reaction sequence 27 (genes listed for only part of it)]
1) L-Aspartate <=> 4-Phospho-L-aspartate. Reaction R00480 (BHWA1_01701), as in step 1 of reaction sequence 5.
2) 4-Phospho-L-aspartate <=> L-Aspartate 4-semialdehyde. Reaction R02291 (asd), as in step 2 of reaction sequence 5.
3) L-Aspartate 4-semialdehyde <=> (2S,4S)-4-Hydroxy-2,3,4,5-tetrahydrodipicolinate. L-Aspartate 4-semialdehyde + Pyruvate <=> (2S,4S)-4-Hydroxy-2,3,4,5-tetrahydrodipicolinate + H2O (R10147, EC 4.3.3.7). Catalysed by 4-hydroxy-tetrahydrodipicolinate synthase: dapA (BHWA1_01388).
4) (2S,4S)-4-Hydroxy-2,3,4,5-tetrahydrodipicolinate <=> 2,3,4,5-Tetrahydrodipicolinate. 2,3,4,5-Tetrahydrodipicolinate + NAD+ + H2O <=> (2S,4S)-4-Hydroxy-2,3,4,5-tetrahydrodipicolinate + NADH + H+ (R04198, EC 1.17.1.8). Catalysed by 4-hydroxy-tetrahydrodipicolinate reductase: dapB (BHWA1_01387). Alternatively: 2,3,4,5-Tetrahydrodipicolinate + NADP+ + H2O <=> (2S,4S)-4-Hydroxy-2,3,4,5-tetrahydrodipicolinate + NADPH + H+ (R04199, EC 1.17.1.8). Catalysed by 4-hydroxy-tetrahydrodipicolinate reductase: dapB.
5) 2,3,4,5-Tetrahydrodipicolinate <=> N-Acetyl-L-2-amino-6-oxopimelate. 2,3,4,5-Tetrahydrodipicolinate + Acetyl-CoA + H2O <=> N-Acetyl-L-2-amino-6-oxopimelate + CoA (R04364, EC 2.3.1.89). Catalysed by tetrahydrodipicolinate N-acetyltransferase: ykuQ (BHWA1_01386).
6) N-Acetyl-L-2-amino-6-oxopimelate <=> N6-Acetyl-LL-2,6-diaminoheptanedioate. N6-Acetyl-LL-2,6-diaminoheptanedioate + 2-Oxoglutarate <=> N-Acetyl-L-2-amino-6-oxopimelate + L-Glutamate (R04467, EC 2.6.1.-). Catalysed by aminotransferase: patA (BHWA1_01385).
7) N6-Acetyl-LL-2,6-diaminoheptanedioate <=> LL-2,6-Diaminoheptanedioate. Reaction R02733.
8) LL-2,6-Diaminoheptanedioate <=> meso-2,6-Diaminoheptanedioate (R02735, EC 5.1.1.7). Catalysed by diaminopimelate epimerase: dapF (BHWA1_00918).
9) meso-2,6-Diaminoheptanedioate <=> L-Lysine. meso-2,6-Diaminoheptanedioate <=> L-Lysine + CO2 (R00451, EC 4.1.1.20). Catalysed by diaminopimelate decarboxylase: lysA (BHWA1_00933).

[Reaction sequence 28 (genes listed for only part of it)]
1) GTP <=> 2,5-Diamino-6-(5-phospho-D-ribosylamino)pyrimidin-4(3H)-one. GTP + 4 H2O <=> Formate + 2,5-Diamino-6-(5-phospho-D-ribosylamino)pyrimidin-4(3H)-one + 2 Orthophosphate (R00425, EC 3.5.4.25). Catalysed by 3,4-dihydroxy 2-butanone 4-phosphate synthase / GTP cyclohydrolase II: ribAB (BHWA1_02028).
2) 2,5-Diamino-6-(5-phospho-D-ribosylamino)pyrimidin-4(3H)-one <=> 5-Amino-6-(5'-phosphoribosylamino)uracil. 2,5-Diamino-6-(5-phospho-D-ribosylamino)pyrimidin-4(3H)-one + H2O <=> 5-Amino-6-(5'-phosphoribosylamino)uracil + Ammonia (R03459, EC 3.5.4.26). Catalysed by diaminohydroxyphosphoribosylaminopyrimidine deaminase / 5-amino-6-(5-phosphoribosylamino)uracil reductase: ribD (BHWA1_02026).
3) 5-Amino-6-(5'-phosphoribosylamino)uracil <=> 5-Amino-6-(5'-phospho-D-ribitylamino)uracil. 5-Amino-6-(5'-phospho-D-ribitylamino)uracil + NADP+ <=> 5-Amino-6-(5'-phosphoribosylamino)uracil + NADPH + H+ (R03458, EC 1.1.1.193). Catalysed by diaminohydroxyphosphoribosylaminopyrimidine deaminase / 5-amino-6-(5-phosphoribosylamino)uracil reductase: ribD.
4) 5-Amino-6-(5'-phospho-D-ribitylamino)uracil <=> 5-Amino-6-(1-D-ribitylamino)uracil. Reaction R07280.
5) New starting compound: D-Ribulose 5-phosphate <=> L-3,4-Dihydroxybutan-2-one 4-phosphate. D-Ribulose 5-phosphate <=> L-3,4-Dihydroxybutan-2-one 4-phosphate + Formate (R07281, EC 4.1.99.12). Catalysed by 3,4-dihydroxy 2-butanone 4-phosphate synthase / GTP cyclohydrolase II: ribAB.
6) 5-Amino-6-(1-D-ribitylamino)uracil + L-3,4-Dihydroxybutan-2-one 4-phosphate <=> 6,7-Dimethyl-8-(D-ribityl)lumazine. 5-Amino-6-(1-D-ribitylamino)uracil + L-3,4-Dihydroxybutan-2-one 4-phosphate <=> 6,7-Dimethyl-8-(D-ribityl)lumazine + 2 H2O + Orthophosphate (R04457, EC 2.5.1.78). Catalysed by 6,7-dimethyl-8-ribityllumazine synthase: ribH (BHWA1_02030).
7) 6,7-Dimethyl-8-(D-ribityl)lumazine <=> Riboflavin. 2 6,7-Dimethyl-8-(D-ribityl)lumazine <=> Riboflavin + 5-Amino-6-(1-D-ribitylamino)uracil (R00066, EC 2.5.1.9). Catalysed by riboflavin synthase: BHWA1_02027.
8) Riboflavin <=> FMN. ATP + Riboflavin <=> ADP + FMN (R00549, EC 2.7.1.26). Catalysed by riboflavin kinase / FMN adenylyltransferase: ribF (BHWA1_01093).
9) FMN <=> FAD. ATP + FMN <=> Diphosphate + FAD (R00161, EC 2.7.7.2). Catalysed by riboflavin kinase / FMN adenylyltransferase: ribF.

[Reaction sequence 29 (genes listed for only part of it)]
1) L-Aspartate <=> 4-Phospho-L-aspartate. Reaction R00480 (BHWA1_01701), as in step 1 of reaction sequence 5.
2) 4-Phospho-L-aspartate <=> L-Aspartate 4-semialdehyde. Reaction R02291 (asd), as in step 2 of reaction sequence 5.
3) L-Aspartate 4-semialdehyde <=> L-Homoserine. Reaction R01773 (BHWA1_00358), as in step 3 of reaction sequence 5. Alternatively: Reaction R01775 (BHWA1_00358), as in step 3 of reaction sequence 5.
4) L-Homoserine <=> O-Succinyl-L-homoserine. Succinyl-CoA + L-Homoserine <=> CoA + O-Succinyl-L-homoserine (R01777, EC 2.3.1.46). Catalysed by homoserine O-acetyltransferase/O-succinyltransferase: BHWA1_01510.
5) O-Succinyl-L-homoserine <=> L-Cystathionine. Reaction R03260.
6) From the product of step 3: L-Homoserine <=> O-Phospho-L-homoserine. Reaction R01771 (thrB), as in step 4 of reaction sequence 5.
7) O-Phospho-L-homoserine <=> L-Cystathionine. Reaction R13363.
8) L-Cystathionine <=> L-Homocysteine. L-Cystathionine + H2O <=> L-Homocysteine + Ammonia + Pyruvate (R01286, EC 4.4.1.13). Catalysed by cysteine-S-conjugate beta-lyase: malY (BHWA1_00840).
9) L-Homocysteine <=> L-Methionine. 5-Methyltetrahydrofolate + L-Homocysteine <=> Tetrahydrofolate + L-Methionine (R00946, EC 2.1.1.13). Catalysed by 5-methyltetrahydrofolate--homocysteine methyltransferase: metH (BHWA1_00464), metH (BHWA1_00465).

[Reaction sequence 30 (genes listed for only part of it)]
1) UDP-N-acetyl-alpha-D-glucosamine <=> UDP-3-O-(3-hydroxytetradecanoyl)-N-acetylglucosamine. (3R)-3-Hydroxytetradecanoyl-[acyl-carrier protein] + UDP-N-acetyl-alpha-D-glucosamine <=> Acyl-carrier protein + UDP-3-O-(3-hydroxytetradecanoyl)-N-acetylglucosamine (R04567, EC 2.3.1.129). Catalysed by UDP-N-acetylglucosamine acyltransferase: lpxA (BHWA1_02154).
2) UDP-3-O-(3-hydroxytetradecanoyl)-N-acetylglucosamine <=> UDP-3-O-(3-hydroxytetradecanoyl)-D-glucosamine. UDP-3-O-(3-hydroxytetradecanoyl)-N-acetylglucosamine + H2O <=> UDP-3-O-(3-hydroxytetradecanoyl)-D-glucosamine + Acetate (R04587, EC 3.5.1.108). Catalysed by UDP-3-O-[3-hydroxymyristoyl] N-acetylglucosamine deacetylase: lpxC (BHWA1_01264).
3) UDP-3-O-(3-hydroxytetradecanoyl)-D-glucosamine <=> UDP-2,3-bis(3-hydroxytetradecanoyl)glucosamine. UDP-3-O-(3-hydroxytetradecanoyl)-D-glucosamine + (3R)-3-Hydroxytetradecanoyl-[acyl-carrier protein] <=> UDP-2,3-bis(3-hydroxytetradecanoyl)glucosamine + Acyl-carrier protein (R04550, EC 2.3.1.191). Catalysed by UDP-3-O-[3-hydroxymyristoyl] glucosamine N-acyltransferase: BHWA1_01374.
4) UDP-2,3-bis(3-hydroxytetradecanoyl)glucosamine <=> Lipid X. Reaction R04549.
5) UDP-2,3-bis(3-hydroxytetradecanoyl)glucosamine + Lipid X <=> Lipid A disaccharide. UDP-2,3-bis(3-hydroxytetradecanoyl)glucosamine + Lipid X <=> UDP + Lipid A disaccharide (R04606, EC 2.4.1.182). Catalysed by lipid-A-disaccharide synthase: lpxB (BHWA1_02153).
6) Lipid A disaccharide <=> 2,3,2'3'-Tetrakis(3-hydroxytetradecanoyl)-D-glucosaminyl-1,6-beta-D-glucosamine 1,4'-bisphosphate. Reaction R04657.
7) 2,3,2'3'-Tetrakis(3-hydroxytetradecanoyl)-D-glucosaminyl-1,6-beta-D-glucosamine 1,4'-bisphosphate <=> 3-Deoxy-D-manno-octulosonyl-lipid IV(A). 2,3,2'3'-Tetrakis(3-hydroxytetradecanoyl)-D-glucosaminyl-1,6-beta-D-glucosamine 1,4'-bisphosphate + CMP-3-deoxy-D-manno-octulosonate <=> 3-Deoxy-D-manno-octulosonyl-lipid IV(A) + CMP (R04658, EC 2.4.99.12). Catalysed by 3-deoxy-D-manno-octulosonic-acid transferase: kdtA (BHWA1_00157).
8) 3-Deoxy-D-manno-octulosonyl-lipid IV(A) <=> KDO2-lipid IVA. 3-Deoxy-D-manno-octulosonyl-lipid IV(A) + CMP-3-deoxy-D-manno-octulosonate <=> KDO2-lipid IVA + CMP (R05074, EC 2.4.99.13). Catalysed by 3-deoxy-D-manno-octulosonic-acid transferase: kdtA.
9) KDO2-lipid IVA <=> Lauroyl-KDO2-lipid IV(A). Dodecanoyl-[acyl-carrier protein] + KDO2-lipid IVA <=> Lauroyl-KDO2-lipid IV(A) + Acyl-carrier protein (R05146, EC 2.3.1.241). Catalysed by Kdo2-lipid IVA lauroyltransferase/acyltransferase: BHWA1_01476.
10) Lauroyl-KDO2-lipid IV(A) <=> KDO2-lipid A. Reaction R05075.

[Reaction sequence 31 (genes listed for only part of it)]
1) D-Glyceraldehyde 3-phosphate + Pyruvate <=> 1-Deoxy-D-xylulose 5-phosphate. Pyruvate + D-Glyceraldehyde 3-phosphate <=> 1-Deoxy-D-xylulose 5-phosphate + CO2 (R05636, EC 2.2.1.7). Catalysed by 1-deoxy-D-xylulose-5-phosphate synthase: dxs (BHWA1_00047).
2) 1-Deoxy-D-xylulose 5-phosphate <=> 2-C-Methyl-D-erythritol 4-phosphate. 2-C-Methyl-D-erythritol 4-phosphate + NADP+ <=> 1-Deoxy-D-xylulose 5-phosphate + NADPH + H+ (R05688, EC 1.1.1.267). Catalysed by 1-deoxy-D-xylulose-5-phosphate reductoisomerase: dxr (BHWA1_00476).
3) 2-C-Methyl-D-erythritol 4-phosphate <=> 4-(Cytidine 5'-diphospho)-2-C-methyl-D-erythritol. 2-C-Methyl-D-erythritol 4-phosphate + CTP <=> 4-(Cytidine 5'-diphospho)-2-C-methyl-D-erythritol + Diphosphate (R05633, EC 2.7.7.60). Catalysed by 2-C-methyl-D-erythritol 4-phosphate cytidylyltransferase: ispD (BHWA1_01577).
4) 4-(Cytidine 5'-diphospho)-2-C-methyl-D-erythritol <=> 2-Phospho-4-(cytidine 5'-diphospho)-2-C-methyl-D-erythritol. 4-(Cytidine 5'-diphospho)-2-C-methyl-D-erythritol + ATP <=> 2-Phospho-4-(cytidine 5'-diphospho)-2-C-methyl-D-erythritol + ADP (R05634, EC 2.7.1.148). Catalysed by 4-diphosphocytidyl-2-C-methyl-D-erythritol kinase: ipk (BHWA1_02172).
5) 2-Phospho-4-(cytidine 5'-diphospho)-2-C-methyl-D-erythritol <=> 2-C-Methyl-D-erythritol 2,4-cyclodiphosphate. 2-Phospho-4-(cytidine 5'-diphospho)-2-C-methyl-D-erythritol <=> 2-C-Methyl-D-erythritol 2,4-cyclodiphosphate + CMP (R05637, EC 4.6.1.12). Catalysed by 2-C-methyl-D-erythritol 2,4-cyclodiphosphate synthase: ispF (BHWA1_01293).
6) 2-C-Methyl-D-erythritol 2,4-cyclodiphosphate <=> 1-Hydroxy-2-methyl-2-butenyl 4-diphosphate. 2-C-Methyl-D-erythritol 2,4-cyclodiphosphate + 2 Reduced ferredoxin <=> 1-Hydroxy-2-methyl-2-butenyl 4-diphosphate + H2O + 2 Oxidized ferredoxin (R08689, EC 1.17.7.1). Catalysed by (E)-4-hydroxy-3-methylbut-2-enyl-diphosphate synthase: ispG (BHWA1_01163). Alternatively: 1-Hydroxy-2-methyl-2-butenyl 4-diphosphate + H2O + Oxidized flavodoxin <=> 2-C-Methyl-D-erythritol 2,4-cyclodiphosphate + Reduced flavodoxin (R10859, EC 1.17.7.3). Catalysed by (E)-4-hydroxy-3-methylbut-2-enyl-diphosphate synthase: ispG.
7) 1-Hydroxy-2-methyl-2-butenyl 4-diphosphate <=> Isopentenyl diphosphate. Reaction R05884.
8) Isopentenyl diphosphate <=> Dimethylallyl diphosphate. Reaction R01123.

[Reaction sequence 32 (genes listed for only part of it)]
1) Phosphoenolpyruvate + D-Erythrose 4-phosphate <=> 2-Dehydro-3-deoxy-D-arabino-heptonate 7-phosphate. Phosphoenolpyruvate + D-Erythrose 4-phosphate + H2O <=> 2-Dehydro-3-deoxy-D-arabino-heptonate 7-phosphate + Orthophosphate (R01826, EC 2.5.1.54). Catalysed by 3-deoxy-7-phosphoheptulonate synthase: aroF (BHWA1_00578), aroF (BHWA1_02403).
2) 2-Dehydro-3-deoxy-D-arabino-heptonate 7-phosphate <=> 3-Dehydroquinate. 2-Dehydro-3-deoxy-D-arabino-heptonate 7-phosphate <=> 3-Dehydroquinate + Orthophosphate (R03083, EC 4.2.3.4). Catalysed by 3-dehydroquinate synthase: aroB (BHWA1_02555).
3) 3-Dehydroquinate <=> 3-Dehydroshikimate. 3-Dehydroquinate <=> 3-Dehydroshikimate + H2O (R03084, EC 4.2.1.10). Catalysed by 3-dehydroquinate dehydratase I: aroD (BHWA1_01176); 3-dehydroquinate dehydratase II: aroQ (BHWA1_00617).
4) 3-Dehydroshikimate <=> Shikimate. Reaction R02413.
5) Shikimate <=> Shikimate 3-phosphate. ATP + Shikimate <=> ADP + Shikimate 3-phosphate (R02412, EC 2.7.1.71). Catalysed by shikimate kinase: aroK (BHWA1_02424).
6) Shikimate 3-phosphate <=> 5-O-(1-Carboxyvinyl)-3-phosphoshikimate. Phosphoenolpyruvate + Shikimate 3-phosphate <=> Orthophosphate + 5-O-(1-Carboxyvinyl)-3-phosphoshikimate (R03460, EC 2.5.1.19). Catalysed by 3-phosphoshikimate 1-carboxyvinyltransferase: aroA (BHWA1_00798).
7) 5-O-(1-Carboxyvinyl)-3-phosphoshikimate <=> Chorismate. 5-O-(1-Carboxyvinyl)-3-phosphoshikimate <=> Chorismate + Orthophosphate (R01714, EC 4.2.3.5). Catalysed by chorismate synthase: aroC (BHWA1_01410).

[Reaction sequence 33 (genes listed for only part of it)]
1) Malonyl-[acyl-carrier protein] <=> Malonyl-[acp] methyl ester. Reaction R09543.
2) Malonyl-[acp] methyl ester <=> 3-Ketoglutaryl-[acp] methyl ester. Malonyl-[acp] methyl ester + Malonyl-[acyl-carrier protein] <=> 3-Ketoglutaryl-[acp] methyl ester + CO2 + Acyl-carrier protein (R10115, EC 2.3.1.179, 2.3.1.41). Catalysed by 3-oxoacyl-[acyl-carrier-protein] synthase I: fabB; 3-oxoacyl-[acyl-carrier-protein] synthase II: fabF.
3) 3-Ketoglutaryl-[acp] methyl ester <=> 3-Hydroxyglutaryl-[acp] methyl ester. 3-Ketoglutaryl-[acp] methyl ester + NADPH + H+ <=> 3-Hydroxyglutaryl-[acp] methyl ester + NADP+ (R10116, EC 1.1.1.100). Catalysed by 3-oxoacyl-[acyl-carrier protein] reductase: fabG, BHWA1_00910.
4) 3-Hydroxyglutaryl-[acp] methyl ester <=> Enoylglutaryl-[acp] methyl ester. 3-Hydroxyglutaryl-[acp] methyl ester <=> Enoylglutaryl-[acp] methyl ester + H2O (R10117, EC 4.2.1.59). Catalysed by 3-hydroxyacyl-[acyl-carrier-protein] dehydratase: fabZ.
5) Enoylglutaryl-[acp] methyl ester <=> Glutaryl-[acp] methyl ester. Reaction R10118.
6) Glutaryl-[acp] methyl ester <=> 3-Ketopimeloyl-[acp] methyl ester. Glutaryl-[acp] methyl ester + Malonyl-[acyl-carrier protein] <=> 3-Ketopimeloyl-[acp] methyl ester + CO2 + Acyl-carrier protein (R10119, EC 2.3.1.179, 2.3.1.41). Catalysed by 3-oxoacyl-[acyl-carrier-protein] synthase I: fabB; 3-oxoacyl-[acyl-carrier-protein] synthase II: fabF.
7) 3-Ketopimeloyl-[acp] methyl ester <=> 3-Hydroxypimeloyl-[acp] methyl ester. 3-Ketopimeloyl-[acp] methyl ester + NADPH + H+ <=> 3-Hydroxypimeloyl-[acp] methyl ester + NADP+ (R10120, EC 1.1.1.100). Catalysed by 3-oxoacyl-[acyl-carrier protein] reductase: fabG, BHWA1_00910.
8) 3-Hydroxypimeloyl-[acp] methyl ester <=> Enoylpimeloyl-[acp] methyl ester. 3-Hydroxypimeloyl-[acp] methyl ester <=> Enoylpimeloyl-[acp] methyl ester + H2O (R10121, EC 4.2.1.59). Catalysed by 3-hydroxyacyl-[acyl-carrier-protein] dehydratase: fabZ.
9) Enoylpimeloyl-[acp] methyl ester <=> Pimeloyl-[acyl-carrier protein] methyl ester. Reaction R10122.
10) Pimeloyl-[acyl-carrier protein] methyl ester <=> Pimeloyl-[acyl-carrier protein]. Reaction R09725.

[Reaction sequence 34 (genes listed for only part of it)]
1) AMP <=> IMP. Reaction R00181.
2) IMP <=> Inosine. IMP + H2O <=> Inosine + Orthophosphate (R01126, EC 3.1.3.5). Catalysed by 5'-nucleotidase: ushA (BHWA1_01019); 5'-nucleotidase: nagD (BHWA1_00258); 5'-nucleotidase / UDP-sugar diphosphatase: ushA (BHWA1_02376), ushA (BHWA1_02618).
3) From the substrate of step 1: AMP <=> Adenosine. AMP + H2O <=> Adenosine + Orthophosphate (R00183, EC 3.1.3.5). Catalysed by 5'-nucleotidase: ushA; 5'-nucleotidase: nagD; 5'-nucleotidase / UDP-sugar diphosphatase: ushA.
4) Adenosine <=> Inosine. Adenosine + H2O <=> Inosine + Ammonia (R01560, EC 3.5.4.4). Catalysed by purine-nucleoside/S-methyl-5'-thioadenosine phosphorylase / adenosine deaminase: BHWA1_01039.
5) Inosine <=> Hypoxanthine. Inosine + Orthophosphate <=> Hypoxanthine + alpha-D-Ribose 1-phosphate (R01863, EC 2.4.2.1). Catalysed by purine-nucleoside phosphorylase: deoD (BHWA1_00579); purine-nucleoside/S-methyl-5'-thioadenosine phosphorylase / adenosine deaminase: BHWA1_01039.
6) Hypoxanthine <=> Xanthine. Hypoxanthine + NAD+ + H2O <=> Xanthine + NADH + H+ (R01768, EC 1.17.1.4). Catalysed by xanthine dehydrogenase FAD-binding subunit: coxM (BHWA1_00060).
7) Xanthine <=> Urate. Xanthine + NAD+ + H2O <=> Urate + NADH + H+ (R02103, EC 1.17.1.4). Catalysed by xanthine dehydrogenase FAD-binding subunit: coxM.

[Reaction sequence 35 (genes listed for only part of it)]
1) D-Fructose 6-phosphate <=> D-Glucosamine 6-phosphate. L-Glutamine + D-Fructose 6-phosphate <=> L-Glutamate + D-Glucosamine 6-phosphate (R00768, EC 2.6.1.16). Catalysed by glutamine---fructose-6-phosphate transaminase (isomerizing): glmS (BHWA1_01145).
2) D-Glucosamine 6-phosphate <=> alpha-D-Glucosamine 1-phosphate. Reaction R02060.
3) alpha-D-Glucosamine 1-phosphate <=> N-Acetyl-alpha-D-glucosamine 1-phosphate. Acetyl-CoA + alpha-D-Glucosamine 1-phosphate <=> CoA + N-Acetyl-alpha-D-glucosamine 1-phosphate (R05332, EC 2.3.1.157). Catalysed by bifunctional UDP-N-acetylglucosamine pyrophosphorylase / glucosamine-1-phosphate N-acetyltransferase: glmU (BHWA1_00469).
4) N-Acetyl-alpha-D-glucosamine 1-phosphate <=> UDP-N-acetyl-alpha-D-glucosamine. UTP + N-Acetyl-alpha-D-glucosamine 1-phosphate <=> Diphosphate + UDP-N-acetyl-alpha-D-glucosamine (R00416, EC 2.7.7.23). Catalysed by bifunctional UDP-N-acetylglucosamine pyrophosphorylase / glucosamine-1-phosphate N-acetyltransferase: glmU.
5) UDP-N-acetyl-alpha-D-glucosamine <=> UDP-N-acetyl-3-(1-carboxyvinyl)-D-glucosamine. Phosphoenolpyruvate + UDP-N-acetyl-alpha-D-glucosamine <=> UDP-N-acetyl-3-(1-carboxyvinyl)-D-glucosamine + Orthophosphate (R00660, EC 2.5.1.7). Catalysed by UDP-N-acetylglucosamine 1-carboxyvinyltransferase: murA (BHWA1_01732).
6) UDP-N-acetyl-3-(1-carboxyvinyl)-D-glucosamine <=> UDP-N-acetylmuramate. UDP-N-acetylmuramate + NAD+ <=> UDP-N-acetyl-3-(1-carboxyvinyl)-D-glucosamine + NADH + H+ (R03191, EC 1.3.1.98). Catalysed by UDP-N-acetylmuramate dehydrogenase: murB (BHWA1_00311), murB (BHWA1_00923). Alternatively: UDP-N-acetylmuramate + NADP+ <=> UDP-N-acetyl-3-(1-carboxyvinyl)-D-glucosamine + NADPH + H+ (R03192, EC 1.3.1.98). Catalysed by UDP-N-acetylmuramate dehydrogenase: murB.

[Reaction sequence 36 (genes listed for only part of it)]
1) Ammonia <=> L-Glutamine. ATP + L-Glutamate + Ammonia <=> ADP + Orthophosphate + L-Glutamine (R00253, EC 6.3.1.2). Catalysed by glutamine synthetase: BHWA1_00495.
2) L-Glutamine <=> Carbamoyl phosphate. 2 ATP + L-Glutamine + HCO3- + H2O <=> 2 ADP + Orthophosphate + L-Glutamate + Carbamoyl phosphate (R00575, EC 6.3.5.5). Catalysed by carbamoyl-phosphate synthase large subunit: carB (BHWA1_02406); carbamoyl-phosphate synthase small subunit: carA (BHWA1_02407).
3) Carbamoyl phosphate <=> L-Citrulline. Reaction R01398 (argF), as in step 1 of reaction sequence 19.
4) L-Citrulline <=> N-(L-Arginino)succinate. Reaction R01954 (argH), as in step 2 of reaction sequence 19.
5) N-(L-Arginino)succinate <=> L-Arginine. Reaction R01086 (argH), as in step 3 of reaction sequence 19.
6) L-Arginine <=> CO2 + Ammonia. Reaction R13308.

[Reaction sequence 37 (genes listed for only part of it)]
1) IMP <=> Xanthosine 5'-phosphate. IMP + NAD+ + H2O <=> Xanthosine 5'-phosphate + NADH + H+ (R01130, EC 1.1.1.205). Catalysed by IMP dehydrogenase: guaB (BHWA1_02208).
2) Xanthosine 5'-phosphate <=> GMP. ATP + Xanthosine 5'-phosphate + Ammonia <=> AMP + Diphosphate + GMP (R01230, EC 6.3.5.2). Catalysed by GMP synthase (glutamine-hydrolysing): guaA (BHWA1_02581). Alternatively: ATP + Xanthosine 5'-phosphate + L-Glutamine + H2O <=> AMP + Diphosphate + GMP + L-Glutamate (R01231, EC 6.3.5.2). Catalysed by GMP synthase (glutamine-hydrolysing): guaA.
3) GMP <=> GDP. ATP + GMP <=> ADP + GDP (R00332, EC 2.7.4.8). Catalysed by guanylate kinase: gmk (BHWA1_00673).
4) GDP <=> GTP. Reaction R00330.

[Reaction sequence 38 (genes listed for only part of it)]
1) ADP <=> dADP. dADP + Thioredoxin disulfide + H2O <=> Thioredoxin + ADP (R02017, EC 1.17.4.1). Catalysed by ribonucleoside-diphosphate reductase alpha chain: nrdA (BHWA1_00403); ribonucleoside-diphosphate reductase beta chain: nrdB (BHWA1_00404).
2) dADP <=> dATP. Reaction R01137.
3) New starting compound: GDP <=> dGDP. dGDP + Thioredoxin disulfide + H2O <=> GDP + Thioredoxin (R02019, EC 1.17.4.1). Catalysed by ribonucleoside-diphosphate reductase alpha chain: nrdA; ribonucleoside-diphosphate reductase beta chain: nrdB.
4) dGDP <=> dGTP. Reaction R01857.

This pathway is Metabolic pathways - Brachyspira hyodysenteriae WA1.
KEGG pathway bhy01100
